thymine degradation in an organism or community that the file does not name
Subsystem of NM10 (wtscott31/megasphaera-mjr8396c-gem), a genome-scale metabolic model of an organism or community that the file does not name. It holds 3 reactions and 1 gene.

reaction | equation | compartment | EC | gene rule | PMID
rxn01626_c0: 5,6-Dihydrouracil amidohydrolase | H2O + Hydrouracil → H+ + 3-Ureidopropanoate | cytosol | 3.5.2.2 | APHY01000055_1_21 | -
rxn02190_c0: 5,6-Dihydrothymine amidohydrolase | H2O + Dihydrothymine ⇌ H+ + 3-Ureidoisobutyrate | cytosol | 3.5.2.2 | APHY01000055_1_21 | -
rxn11755_c0: 5,6-dihydro-5-fluorouracil amidohydrolase | H2O + 5-Fluorodihydrouracil ⇌ H+ + 2-Fluoro-3-ureidopropionic acid | cytosol | 3.5.2.2 | APHY01000055_1_21 | -